Transport, periplasmatic in Escherichia coli KTE133 (part 3 of 6)
Subsystem of AGORA2 Escherichia coli KTE133, a genome-scale metabolic model of Escherichia coli KTE133, version 2.01. It holds 1142 reactions.

372. Copper transport via ABC system, periplasmatic (Cuabcpp)
   ATP [cytosol] + Cu2+ [periplasm] + H2O [cytosol] -> ADP [cytosol] + Cu2+ [cytosol] + H+ [cytosol] + phosphate [cytosol]

373. Copper export via ATPase, periplasmatic (Cut1pp)
   ATP [cytosol] + Cu2+ [cytosol] + H2O [cytosol] -> ADP [cytosol] + Cu2+ [periplasm] + H+ [cytosol] + phosphate [cytosol]

374. cerivastatin-M1-glucuronide diffusion extracellular to periplasm (CVM1GLUCtex)
   cerivastatin-M1-glucuronide [extracellular space] <-> cerivastatin-M1-glucuronide [periplasm]

375. Glucuronate transport in via proton symport cerivastatin-M1-glucuronide, periplasmatic (CVM1GLUCt2pp)
   cerivastatin-M1-glucuronide [periplasm] + H+ [periplasm] -> cerivastatin-M1-glucuronide [cytosol] + H+ [cytosol]

376. cerivastatin-M23-glucuronide diffusion extracellular to periplasm (CVM23GLUCtex)
   cerivastatin-M23-glucuronide [extracellular space] <-> cerivastatin-M23-glucuronide [periplasm]

377. Glucuronate transport in via proton symport cerivastatin-M23-glucuronide, periplasmatic (CVM23GLUCt2pp)
   cerivastatin-M23-glucuronide [periplasm] + H+ [periplasm] -> cerivastatin-M23-glucuronide [cytosol] + H+ [cytosol]

378. Cytidine diffusion extracellular to periplasm (CYTDtex)
   Cytidine [extracellular space] <-> Cytidine [periplasm]

379. Cytidine Transport in via Proton Symport, Reversible, periplasmatic (CYTDt2rpp)
   Cytidine [periplasm] + H+ [periplasm] <-> Cytidine [cytosol] + H+ [cytosol]

380. Clonazepam diffusion extracellular to periplasm (CZPtex)
   Clonazepam [extracellular space] <-> Clonazepam [periplasm]

381. Deaminated Amiodarone Glucuronide (M14) diffusion extracellular to periplasm (DAA_GLCtex)
   Deaminated Amiodarone Glucuronide (M14) [extracellular space] <-> Deaminated Amiodarone Glucuronide (M14) [periplasm]

382. Glucuronate transport in via proton symport Deaminated Amiodarone Glucuronide (M14), periplasmatic (DAA_GLCt2pp)
   Deaminated Amiodarone Glucuronide (M14) [periplasm] + H+ [periplasm] -> Deaminated Amiodarone Glucuronide (M14) [cytosol] + H+ [cytosol]

383. beta-glucuronidase reaction product export Deaminated Amiodarone (M5), periplasmatic (DAAtepp)
   Deaminated Amiodarone (M5) [cytosol] -> Deaminated Amiodarone (M5) [periplasm]

384. Deaminated Amiodarone (M5) diffusion extracellular to periplasm (DAAtex)
   Deaminated Amiodarone (M5) [extracellular space] <-> Deaminated Amiodarone (M5) [periplasm]

385. 2-deoxyadenosine diffusion extracellular to periplasm (DAD_2tex)
   2-deoxyadenosine [extracellular space] <-> 2-deoxyadenosine [periplasm]

386. deoxyadenosine transport in via proton symport reversible, periplasmatic (DADNt2rpp)
   2-deoxyadenosine [periplasm] + H+ [periplasm] <-> 2-deoxyadenosine [cytosol] + H+ [cytosol]

387. Diclofenac Acyl Glucuronide diffusion extracellular to periplasm (DCF_GLCtex)
   Diclofenac Acyl Glucuronide [extracellular space] <-> Diclofenac Acyl Glucuronide [periplasm]

388. Glucuronate transport in via proton symport Diclofenac Acyl Glucuronide, periplasmatic (DCF_GLCt2pp)
   Diclofenac Acyl Glucuronide [periplasm] + H+ [periplasm] -> Diclofenac Acyl Glucuronide [cytosol] + H+ [cytosol]

389. beta-glucuronidase reaction product export Diclofenac, periplasmatic (DCFtepp)
   Diclofenac [cytosol] -> Diclofenac [periplasm]

390. Diclofenac diffusion extracellular to periplasm (DCFtex)
   Diclofenac [extracellular space] <-> Diclofenac [periplasm]

391. deoxycholic acid diffusion extracellular to periplasm (DCHACtex)
   deoxycholic acid [extracellular space] <-> deoxycholic acid [periplasm]

392. Deoxycytidine diffusion extracellular to periplasm (DCYTtex)
   Deoxycytidine [extracellular space] <-> Deoxycytidine [periplasm]

393. deoxycytidine transport in via proton symport reversible, periplasmatic (DCYTt2rpp)
   Deoxycytidine [periplasm] + H+ [periplasm] <-> Deoxycytidine [cytosol] + H+ [cytosol]

394. Di-N-Desethylamiodarone Glucuronide Conjugate (DDEA_Glc)  diffusion extracellular to periplasm (DDEA_GLCtex)
   Di-N-Desethylamiodarone Glucuronide Conjugate (DDEA_Glc) [extracellular space] <-> Di-N-Desethylamiodarone Glucuronide Conjugate (DDEA_Glc) [periplasm]

395. Glucuronate transport in via proton symport Di-N-Desethylamiodarone Glucuronide Conjugate (DDEA_Glc), periplasmatic (DDEA_GLCt2pp)
   Di-N-Desethylamiodarone Glucuronide Conjugate (DDEA_Glc) [periplasm] + H+ [periplasm] -> Di-N-Desethylamiodarone Glucuronide Conjugate (DDEA_Glc) [cytosol] + H+ [cytosol]

396. beta-glucuronidase reaction product export Di-N-Desethylamiodarone (DDEA), periplasmatic (DDEAtepp)
   Di-N-Desethylamiodarone (DDEA) [cytosol] -> Di-N-Desethylamiodarone (DDEA) [periplasm]

397. Di-N-Desethylamiodarone (DDEA)  diffusion extracellular to periplasm (DDEAtex)
   Di-N-Desethylamiodarone (DDEA) [extracellular space] <-> Di-N-Desethylamiodarone (DDEA) [periplasm]

398. Desmethylastemozole Glucuronide diffusion extracellular to periplasm (DES_ASTZL_GLCtex)
   Desmethylastemozole Glucuronide [extracellular space] <-> Desmethylastemozole Glucuronide [periplasm]

399. Glucuronate transport in via proton symport Desmethylastemozole Glucuronide, periplasmatic (DES_ASTZL_GLCt2pp)
   Desmethylastemozole Glucuronide [periplasm] + H+ [periplasm] -> Desmethylastemozole Glucuronide [cytosol] + H+ [cytosol]

400. beta-glucuronidase reaction product export Desmethylastemizole, periplasmatic (DES_ASTZLtepp)
   Desmethylastemizole [cytosol] -> Desmethylastemizole [periplasm]

401. Desmethylastemizole diffusion extracellular to periplasm (DES_ASTZLtex)
   Desmethylastemizole [extracellular space] <-> Desmethylastemizole [periplasm]

402. Gemcitabine diffusion extracellular to periplasm (DFDCYTDtex)
   Gemcitabine [extracellular space] <-> Gemcitabine [periplasm]

403. Cytidine Deaminase (Gemcitabine), periplasmatic (DFDCYTDDepp)
   Gemcitabine + H2O + H+ -> 2,2-Difluorodeoxyuridine + Ammonium  (periplasm)

404. 2,2-Difluorodeoxyuridine diffusion extracellular to periplasm (DFDURItex)
   2,2-Difluorodeoxyuridine [extracellular space] <-> 2,2-Difluorodeoxyuridine [periplasm]

405. glycochenodeoxycholate diffusion extracellular to periplasm (DGCHOLtex)
   glycochenodeoxycholate [extracellular space] <-> glycochenodeoxycholate [periplasm]

406. Deoxyguanosine diffusion extracellular to periplasm (DGSNtex)
   Deoxyguanosine [extracellular space] <-> Deoxyguanosine [periplasm]

407. deoxyguanosine transport in via proton symport, periplasmatic (DGSNt2pp)
   Deoxyguanosine [periplasm] + H+ [periplasm] -> Deoxyguanosine [cytosol] + H+ [cytosol]

408. 5,6-Dihydro-5-fluorouracil diffusion extracellular to periplasm (DH5FURAtex)
   5,6-Dihydro-5-fluorouracil [extracellular space] <-> 5,6-Dihydro-5-fluorouracil [periplasm]

409. 5,6-Dihydro 5-Fluoro Uracil Transport via Faciliated Diffusion, periplasmatic (DH5FURAtpp)
   5,6-Dihydro-5-fluorouracil [periplasm] <-> 5,6-Dihydro-5-fluorouracil [cytosol]

410. Digoxin 16-Glucuronide diffusion extracellular to periplasm (DIGOXIN_GLCtex)
   Digoxin 16-Glucuronide [extracellular space] <-> Digoxin 16-Glucuronide [periplasm]

411. Glucuronate transport in via proton symport Digoxin 16-Glucuronide, periplasmatic (DIGOXIN_GLCt2pp)
   Digoxin 16-Glucuronide [periplasm] + H+ [periplasm] -> Digoxin 16-Glucuronide [cytosol] + H+ [cytosol]

412. beta-glucuronidase reaction product export Digoxin, periplasmatic (DIGOXINtepp)
   Digoxin [cytosol] -> Digoxin [periplasm]

413. Digoxin diffusion extracellular to periplasm (DIGOXINtex)
   Digoxin [extracellular space] <-> Digoxin [periplasm]

414. Deoxyinosine diffusion extracellular to periplasm (DINtex)
   Deoxyinosine [extracellular space] <-> Deoxyinosine [periplasm]

415. deoxyinosine transport in via proton symport, periplasmatic (DINSt2pp)
   Deoxyinosine [periplasm] + H+ [periplasm] -> Deoxyinosine [cytosol] + H+ [cytosol]

416. Deleobuvir Glucuronide diffusion extracellular to periplasm (DLB_GLCtex)
   Deleobuvir Glucuronide [extracellular space] <-> Deleobuvir Glucuronide [periplasm]

417. Glucuronate transport in via proton symport Deleobuvir Glucuronide, periplasmatic (DLB_GLCt2pp)
   Deleobuvir Glucuronide [periplasm] + H+ [periplasm] -> Deleobuvir Glucuronide [cytosol] + H+ [cytosol]

418. beta-glucuronidase reaction product export Deleobuvir, periplasmatic (DLBtepp)
   Deleobuvir [cytosol] -> Deleobuvir [periplasm]

419. Deleobuvir diffusion extracellular to periplasm (DLBtex)
   Deleobuvir [extracellular space] <-> Deleobuvir [periplasm]

420. Dimethylamine diffusion extracellular to periplasm (DMAtex)
   Dimethylamine [extracellular space] <-> Dimethylamine [periplasm]

421. Dimethylamine transport via proton symport, reversible, periplasmatic (DMAt2rpp)
   Dimethylamine [periplasm] + H+ [periplasm] <-> Dimethylamine [cytosol] + H+ [cytosol]

422. Dimethyl sulfoxide diffusion extracellular to periplasm (DMSOtex)
   Dimethyl sulfoxide [extracellular space] <-> Dimethyl sulfoxide [periplasm]

423. Dimethyl sulfide diffusion extracellular to periplasm (DMStex)
   Dimethyl sulfide [extracellular space] <-> Dimethyl sulfide [periplasm]

424. beta-glucuronidase reaction product export 5-O-Desmethyl Donepezil, periplasmatic (DNPZ_5DEStepp)
   5-O-Desmethyl Donepezil [cytosol] -> 5-O-Desmethyl Donepezil [periplasm]

425. 5-O-Desmethyl Donepezil diffusion extracellular to periplasm (DNPZ_5DEStex)
   5-O-Desmethyl Donepezil [extracellular space] <-> 5-O-Desmethyl Donepezil [periplasm]

426. beta-glucuronidase reaction product export 6-O-Desmethyldonepezil, periplasmatic (DNPZ_6DEStepp)
   6-O-Desmethyldonepezil [cytosol] -> 6-O-Desmethyldonepezil [periplasm]

427. 6-O-Desmethyldonepezil diffusion extracellular to periplasm (DNPZ_6DEStex)
   6-O-Desmethyldonepezil [extracellular space] <-> 6-O-Desmethyldonepezil [periplasm]

428. Donepezil Metabolite M11 diffusion extracellular to periplasm (DNPZ_M11tex)
   Donepezil Metabolite M11 [extracellular space] <-> Donepezil Metabolite M11 [periplasm]

429. Glucuronate transport in via proton symport Donepezil Metabolite M11, periplasmatic (DNPZ_M11t2pp)
   Donepezil Metabolite M11 [periplasm] + H+ [periplasm] -> Donepezil Metabolite M11 [cytosol] + H+ [cytosol]

430. Donepezil Metabolite M12 diffusion extracellular to periplasm (DNPZ_M12tex)
   Donepezil Metabolite M12 [extracellular space] <-> Donepezil Metabolite M12 [periplasm]

431. Glucuronate transport in via proton symport Donepezil Metabolite M12, periplasmatic (DNPZ_M12t2pp)
   Donepezil Metabolite M12 [periplasm] + H+ [periplasm] -> Donepezil Metabolite M12 [cytosol] + H+ [cytosol]

432. Donepezil Metabolite M13 diffusion extracellular to periplasm (DNPZ_M13tex)
   Donepezil Metabolite M13 [extracellular space] <-> Donepezil Metabolite M13 [periplasm]

433. Glucuronate transport in via proton symport Donepezil Metabolite M13, periplasmatic (DNPZ_M13t2pp)
   Donepezil Metabolite M13 [periplasm] + H+ [periplasm] -> Donepezil Metabolite M13 [cytosol] + H+ [cytosol]

434. Donepezil Metabolite M14 diffusion extracellular to periplasm (DNPZ_M14tex)
   Donepezil Metabolite M14 [extracellular space] <-> Donepezil Metabolite M14 [periplasm]

435. Glucuronate transport in via proton symport Donepezil Metabolite M14, periplasmatic (DNPZ_M14t2pp)
   Donepezil Metabolite M14 [periplasm] + H+ [periplasm] -> Donepezil Metabolite M14 [cytosol] + H+ [cytosol]

436. beta-glucuronidase reaction product export Donepezil Metabolite M9, periplasmatic (DNPZ_M9tepp)
   Donepezil Metabolite M9 [cytosol] -> Donepezil Metabolite M9 [periplasm]

437. Donepezil Metabolite M9 diffusion extracellular to periplasm (DNPZ_M9tex)
   Donepezil Metabolite M9 [extracellular space] <-> Donepezil Metabolite M9 [periplasm]

438. Etravarine Dihydroxylated Glucuronide diffusion extracellular to periplasm (DOH_ETR_GLCtex)
   Etravarine Dihydroxylated Glucuronide [extracellular space] <-> Etravarine Dihydroxylated Glucuronide [periplasm]

439. Glucuronate transport in via proton symport Etravarine Dihydroxylated Glucuronide, periplasmatic (DOH_ETR_GLCt2pp)
   Etravarine Dihydroxylated Glucuronide [periplasm] + H+ [periplasm] -> Etravarine Dihydroxylated Glucuronide [cytosol] + H+ [cytosol]

440. beta-glucuronidase reaction product export Etravarine Dihydroxylated (M4  M5  M6), periplasmatic (DOH_ETRtepp)
   Etravarine Dihydroxylated (M4, M5, M6) [cytosol] -> Etravarine Dihydroxylated (M4, M5, M6) [periplasm]

441. Etravarine Dihydroxylated (M4, M5, M6) diffusion extracellular to periplasm (DOH_ETRtex)
   Etravarine Dihydroxylated (M4, M5, M6) [extracellular space] <-> Etravarine Dihydroxylated (M4, M5, M6) [periplasm]

442. Dihydroxyvoriconazole Glucuronide diffusion extracellular to periplasm (DOH_VCZ_GLCtex)
   Dihydroxyvoriconazole Glucuronide [extracellular space] <-> Dihydroxyvoriconazole Glucuronide [periplasm]

443. Glucuronate transport in via proton symport Dihydroxyvoriconazole Glucuronide, periplasmatic (DOH_VCZ_GLCt2pp)
   Dihydroxyvoriconazole Glucuronide [periplasm] + H+ [periplasm] -> Dihydroxyvoriconazole Glucuronide [cytosol] + H+ [cytosol]

444. beta-glucuronidase reaction product export Dihydroxyvoriconazole, periplasmatic (DOH_VCZtepp)
   Dihydroxyvoriconazole [cytosol] -> Dihydroxyvoriconazole [periplasm]

445. Dihydroxyvoriconazole diffusion extracellular to periplasm (DOH_VCZtex)
   Dihydroxyvoriconazole [extracellular space] <-> Dihydroxyvoriconazole [periplasm]

446. 2-deoxy-D-ribose diffusion extracellular to periplasm (DRIBtex)
   2-deoxy-D-ribose [extracellular space] <-> 2-deoxy-D-ribose [periplasm]

447. Deoxyribose transport via ABC system, periplasmatic (DRIBabcpp)
   ATP [cytosol] + 2-deoxy-D-ribose [periplasm] + H2O [cytosol] -> ADP [cytosol] + 2-deoxy-D-ribose [cytosol] + H+ [cytosol] + phosphate [cytosol]

448. Deoxyuridine diffusion extracellular to periplasm (DURItex)
   Deoxyuridine [extracellular space] <-> Deoxyuridine [periplasm]

449. deoxyuridine transport in via proton symport, periplasmatic (DURIt2pp)
   Deoxyuridine [periplasm] + H+ [periplasm] -> Deoxyuridine [cytosol] + H+ [cytosol]

450. Dextrorphan O-Glucuronide diffusion extracellular to periplasm (DXO_GLCtex)
   Dextrorphan O-Glucuronide [extracellular space] <-> Dextrorphan O-Glucuronide [periplasm]

451. Glucuronate transport in via proton symport Dextrorphan O-Glucuronide, periplasmatic (DXO_GLCt2pp)
   Dextrorphan O-Glucuronide [periplasm] + H+ [periplasm] -> Dextrorphan O-Glucuronide [cytosol] + H+ [cytosol]

452. beta-glucuronidase reaction product export Dextrorphan, periplasmatic (DXOtepp)
   Dextrorphan [cytosol] -> Dextrorphan [periplasm]

453. Dextrorphan diffusion extracellular to periplasm (DXOtex)
   Dextrorphan [extracellular space] <-> Dextrorphan [periplasm]

454. Efavirenz Glucuronide diffusion extracellular to periplasm (EFV_GLCtex)
   Efavirenz Glucuronide [extracellular space] <-> Efavirenz Glucuronide [periplasm]

455. Glucuronate transport in via proton symport Efavirenz Glucuronide, periplasmatic (EFV_GLCt2pp)
   Efavirenz Glucuronide [periplasm] + H+ [periplasm] -> Efavirenz Glucuronide [cytosol] + H+ [cytosol]

456. beta-glucuronidase reaction product export Efavirenz, periplasmatic (EFVtepp)
   Efavirenz [cytosol] -> Efavirenz [periplasm]

457. Efavirenz diffusion extracellular to periplasm (EFVtex)
   Efavirenz [extracellular space] <-> Efavirenz [periplasm]

458. Eltrombopag Glucuronide (M2) diffusion extracellular to periplasm (ELTR_GLCtex)
   Eltrombopag Glucuronide (M2) [extracellular space] <-> Eltrombopag Glucuronide (M2) [periplasm]

459. Glucuronate transport in via proton symport Eltrombopag Glucuronide (M2), periplasmatic (ELTR_GLCt2pp)
   Eltrombopag Glucuronide (M2) [periplasm] + H+ [periplasm] -> Eltrombopag Glucuronide (M2) [cytosol] + H+ [cytosol]

460. Eltrombopag M3 (Glucuronide Conjugate) diffusion extracellular to periplasm (ELTR_M3tex)
   Eltrombopag M3 (Glucuronide Conjugate) [extracellular space] <-> Eltrombopag M3 (Glucuronide Conjugate) [periplasm]

461. Glucuronate transport in via proton symport Eltrombopag M3 (Glucuronide Conjugate), periplasmatic (ELTR_M3t2pp)
   Eltrombopag M3 (Glucuronide Conjugate) [periplasm] + H+ [periplasm] -> Eltrombopag M3 (Glucuronide Conjugate) [cytosol] + H+ [cytosol]

462. Eltrombopag M4 (Glucuronide Conjugate) diffusion extracellular to periplasm (ELTR_M4tex)
   Eltrombopag M4 (Glucuronide Conjugate) [extracellular space] <-> Eltrombopag M4 (Glucuronide Conjugate) [periplasm]

463. Glucuronate transport in via proton symport Eltrombopag M4 (Glucuronide Conjugate), periplasmatic (ELTR_M4t2pp)
   Eltrombopag M4 (Glucuronide Conjugate) [periplasm] + H+ [periplasm] -> Eltrombopag M4 (Glucuronide Conjugate) [cytosol] + H+ [cytosol]

464. beta-glucuronidase reaction product export Eltrombopag, periplasmatic (ELTRtepp)
   Eltrombopag [cytosol] -> Eltrombopag [periplasm]

465. Eltrombopag diffusion extracellular to periplasm (ELTRtex)
   Eltrombopag [extracellular space] <-> Eltrombopag [periplasm]

466. 17beta-estradiol 3-glucosiduronic acid diffusion extracellular to periplasm (ESTRADIOLGLCtex)
   17beta-estradiol 3-glucosiduronic acid [extracellular space] <-> 17beta-estradiol 3-glucosiduronic acid [periplasm]

467. Glucuronate transport in via proton symport estradiol-17-glucuronide, periplasmatic (ESTRADIOLGLCt2ipp)
   17beta-estradiol 3-glucosiduronic acid [periplasm] + H+ [periplasm] -> 17beta-estradiol 3-glucosiduronic acid [cytosol] + H+ [cytosol]

468. beta-glucuronidase reaction product export estradiol, periplasmatic (ESTRADIOLtepp)
   Estradiol c [cytosol] -> Estradiol c [periplasm]

469. estradiol diffusion extracellular to periplasm (ESTRADIOLtex)
   Estradiol c [extracellular space] <-> Estradiol c [periplasm]

470. 16-Glucuronide-estriol diffusion extracellular to periplasm (ESTRIOLGLCtex)
   16-Glucuronide-estriol [extracellular space] <-> 16-Glucuronide-estriol [periplasm]

471. Glucuronate transport in via proton symport estriol-16-glucuronide, periplasmatic (ESTRIOLGLCt2pp)
   16-Glucuronide-estriol [periplasm] + H+ [periplasm] -> 16-Glucuronide-estriol [cytosol] + H+ [cytosol]

472. beta-glucuronidase reaction product export estriol, periplasmatic (ESTRIOLtepp)
   Estriol c [cytosol] -> Estriol c [periplasm]

473. estriol diffusion extracellular to periplasm (ESTRIOLtex)
   Estriol c [extracellular space] <-> Estriol c [periplasm]

474. estrone 3-glucosiduronic acid diffusion extracellular to periplasm (ESTRONEGLCtex)
   estrone 3-glucosiduronic acid [extracellular space] <-> estrone 3-glucosiduronic acid [periplasm]

475. Glucuronate transport in via proton symport Estrone-3-glucuronide, periplasmatic (ESTRONEGLCt2pp)
   estrone 3-glucosiduronic acid [periplasm] + H+ [periplasm] -> estrone 3-glucosiduronic acid [cytosol] + H+ [cytosol]

476. estrone diffusion extracellular to periplasm (ESTRONEtex)
   Estrone cytosol [extracellular space] <-> Estrone cytosol [periplasm]

477. beta-glucuronidase reaction product export estrone, periplasmatic (ESTRONEtpp)
   Estrone cytosol [cytosol] -> Estrone cytosol [periplasm]

478. etha[c] diffusion extracellular to periplasm (ETHAtex)
   Ethanolamine [extracellular space] <-> Ethanolamine [periplasm]

479. Ethanolamine transport in via proton symport, periplasmatic (ETHAt2pp)
   Ethanolamine [periplasm] + H+ [periplasm] -> Ethanolamine [cytosol] + H+ [cytosol]

480. ethanesulfonate diffusion extracellular to periplasm (ETHSO3tex)
   ethanesulfonate [extracellular space] <-> ethanesulfonate [periplasm]

481. ethanesulfonate transport via ABC system, periplasmatic (ETHSO3abcpp)
   ATP [cytosol] + ethanesulfonate [periplasm] + H2O [cytosol] -> ADP [cytosol] + ethanesulfonate [cytosol] + H+ [cytosol] + phosphate [cytosol]

482. ethanol diffusion extracellular to periplasm (ETOHtex)
   Ethanol [extracellular space] <-> Ethanol [periplasm]

483. ethanol reversible transport via proton symport, periplasmatic (ETOHt2rpp)
   Ethanol [periplasm] + H+ [periplasm] <-> Ethanol [cytosol] + H+ [cytosol]

484. Ezetimibe Glucuronide diffusion extracellular to periplasm (EZTMB_GLCtex)
   Ezetimibe Glucuronide [extracellular space] <-> Ezetimibe Glucuronide [periplasm]

485. Glucuronate transport in via proton symport Ezetimibe Glucuronide, periplasmatic (EZTMB_GLCt2pp)
   Ezetimibe Glucuronide [periplasm] + H+ [periplasm] -> Ezetimibe Glucuronide [cytosol] + H+ [cytosol]

486. beta-glucuronidase reaction product export Ezetimibe, periplasmatic (EZTMBtepp)
   Ezetimibe [cytosol] -> Ezetimibe [periplasm]

487. Ezetimibe diffusion extracellular to periplasm (EZTMBtex)
   Ezetimibe [extracellular space] <-> Ezetimibe [periplasm]

488. formaldehyde diffusion extracellular to periplasm (FALDtex)
   formaldehyde [extracellular space] <-> formaldehyde [periplasm]

489. Free Diffusion, periplasmatic (r1421pp)
   formaldehyde [periplasm] <-> formaldehyde [cytosol]

490. 5-Fluorocytosine diffusion extracellular to periplasm (FCSNtex)
   5-Fluorocytosine [extracellular space] <-> 5-Fluorocytosine [periplasm]

491. 5-fluorocytosine transport via Faciliated Diffusion, periplasmatic (FCSNtpp)
   5-Fluorocytosine [periplasm] <-> 5-Fluorocytosine [cytosol]

492. Fe2+ diffusion extracellular to periplasm (FE2tex)
   Fe2+ [extracellular space] <-> Fe2+ [periplasm]

493. iron (II) transport via ABC system, periplasmatic (FE2abcpp)
   ATP [cytosol] + Fe2+ [periplasm] + H2O [cytosol] -> ADP [cytosol] + Fe2+ [cytosol] + H+ [cytosol] + phosphate [cytosol]

494. Fe3+ diffusion extracellular to periplasm (FE3tex)
   Fe3+ [extracellular space] <-> Fe3+ [periplasm]

495. iron (III) transport via ABC system, periplasmatic (FE3abcpp), EC 3.6.3.30
   ATP [cytosol] + Fe3+ [periplasm] + H2O [cytosol] -> ADP [cytosol] + Fe3+ [cytosol] + H+ [cytosol] + phosphate [cytosol]

496. iron III transport, periplasmatic (FE3t4pp)
   Fe3+ [periplasm] -> Fe3+ [cytosol]

497. Ferrichrome diffusion extracellular to periplasm (FECRMtex)
   Ferrichrome [extracellular space] <-> Ferrichrome [periplasm]

498. Ferrichrome transport via ABC module, periplasmatic (FECRMabcpp), EC 3.6.3.34
   ATP [cytosol] + Ferrichrome [periplasm] + H2O [cytosol] -> ADP [cytosol] + Ferrichrome [cytosol] + H+ [cytosol] + phosphate [cytosol]

499. Folate secretion, periplasmatic (FOLtepp)
   Folate [cytosol] -> Folate [periplasm]

500. Folate diffusion extracellular to periplasm (FOLtex)
   Folate [extracellular space] <-> Folate [periplasm]

501. Formate diffusion extracellular to periplasm (FORtex)
   Formate [extracellular space] <-> Formate [periplasm]

502. formate transport via diffusion, periplasmatic (FORtpp)
   Formate [periplasm] <-> Formate [cytosol]

503. D-Fructuronate diffusion extracellular to periplasm (FRUURtex)
   D-Fructuronate [extracellular space] <-> D-Fructuronate [periplasm]

504. D-fructuronate transport via proton symport, reversible, periplasmatic (FRUURt2rpp)
   D-Fructuronate [periplasm] + H+ [periplasm] <-> D-Fructuronate [cytosol] + H+ [cytosol]

505. D-Fructose diffusion extracellular to periplasm (FRUtex)
   D-Fructose [extracellular space] <-> D-Fructose [periplasm]

506. D-fructose transport via PEP:Pyr PTS, periplasmatic (FRUptspp)
   D-Fructose [periplasm] + Phosphoenolpyruvate [cytosol] -> D-Fructose 1-phosphate [cytosol] + Pyruvate [cytosol]

507. L-Fucose 1-phosphate diffusion extracellular to periplasm (FUC1P_Ltex)
   L-Fucose 1-phosphate [extracellular space] <-> L-Fucose 1-phosphate [periplasm]

508. Fucose 1-phosphate transport via phosphate antiport, periplasmatic (F1PPtpp)
   L-Fucose 1-phosphate [periplasm] + 2 phosphate [cytosol] <-> L-Fucose 1-phosphate [cytosol] + 2 phosphate [periplasm]

509. Fumarate diffusion extracellular to periplasm (FUMtex)
   Fumarate [extracellular space] <-> Fumarate [periplasm]

510. Fumarate transport via proton symport (2 H), periplasmatic (FUMt2_2pp)
   Fumarate [periplasm] + 2 H+ [periplasm] -> Fumarate [cytosol] + 2 H+ [cytosol]

511. Fumarate transport via diffusion, periplasmatic (FUMtpp)
   Fumarate [cytosol] <-> Fumarate [periplasm]

512. fumarate irreversible transport via symport, periplasmatic (FUMt2pp)
   Fumarate [periplasm] + H+ [periplasm] -> Fumarate [cytosol] + H+ [cytosol]

513. fluvstatin-glucuronide diffusion extracellular to periplasm (FVSGLUCtex)
   fluvstatin-glucuronide [extracellular space] <-> fluvstatin-glucuronide [periplasm]

514. Glucuronate transport in via proton symport fluvstatin-glucuronide, periplasmatic (FVSGLUCt2pp)
   fluvstatin-glucuronide [periplasm] + H+ [periplasm] -> fluvstatin-glucuronide [cytosol] + H+ [cytosol]

515. des-isopropyl-dihydro-fluvastatin-tetranor-glucuronide diffusion extracellular to periplasm (FVSTETGLUtex)
   des-isopropyl-dihydro-fluvastatin-tetranor-glucuronide [extracellular space] <-> des-isopropyl-dihydro-fluvastatin-tetranor-glucuronide [periplasm]

516. Glucuronate transport in via proton symport des-isopropyl-dihydro-fluvastatin-tetranor-glucuronide, periplasmatic (FVSTETGLUt2pp)
   des-isopropyl-dihydro-fluvastatin-tetranor-glucuronide [periplasm] + H+ [periplasm] -> des-isopropyl-dihydro-fluvastatin-tetranor-glucuronide [cytosol] + H+ [cytosol]

517. beta-glucuronidase reaction product export des-isopropyl-dihydro-fluvastatin-tetranor, periplasmatic (FVSTETtepp)
   des-isopropyl-dihydro-fluvastatin-tetranor [cytosol] -> des-isopropyl-dihydro-fluvastatin-tetranor [periplasm]

518. des-isopropyl-dihydro-fluvastatin-tetranor diffusion extracellular to periplasm (FVSTETtex)
   des-isopropyl-dihydro-fluvastatin-tetranor [extracellular space] <-> des-isopropyl-dihydro-fluvastatin-tetranor [periplasm]

519. beta-glucuronidase reaction product export fluvastatin, periplasmatic (FVStepp)
   fluvastatin [cytosol] -> fluvastatin [periplasm]

520. fluvastatin diffusion extracellular to periplasm (FVStex)
   fluvastatin [extracellular space] <-> fluvastatin [periplasm]

521. D-Glucose 6-phosphate diffusion extracellular to periplasm (G6Ptex)
   D-Glucose 6-phosphate [extracellular space] <-> D-Glucose 6-phosphate [periplasm]

522. Glucose-6-phosphate transport via phosphate antiport, periplasmatic (G6Pt6_2pp)
   D-Glucose 6-phosphate [periplasm] + 2 phosphate [cytosol] -> D-Glucose 6-phosphate [cytosol] + 2 phosphate [periplasm]

523. D-Galactonate diffusion extracellular to periplasm (GALCTN_Dtex)
   D-Galactonate [extracellular space] <-> D-Galactonate [periplasm]

524. D-galactonate transport via proton symport, reversible, periplasmatic (GALCTNt2rpp)
   D-Galactonate [periplasm] + H+ [periplasm] <-> D-Galactonate [cytosol] + H+ [cytosol]

525. D-Galactarate diffusion extracellular to periplasm (GALCT_Dtex)
   D-Galactarate [extracellular space] <-> D-Galactarate [periplasm]

526. galactarate transport in via proton symport, periplasmatic (GALACtpp)
   D-Galactarate [periplasm] + H+ [periplasm] <-> D-Galactarate [cytosol] + H+ [cytosol]

527. galactitol diffusion extracellular to periplasm (GALTtex)
   galactitol [extracellular space] <-> galactitol [periplasm]

528. Galactitol transport via PEP:Pyr PTS, periplasmatic (GALTptspp)
   galactitol [periplasm] + Phosphoenolpyruvate [cytosol] -> Galactitol 1-phosphate [cytosol] + Pyruvate [cytosol]

529. galacturonate transport in via proton symport, periplasmatic (GALURt2rpp)
   D-Galacturonate [cytosol] + H+ [cytosol] <-> D-Galacturonate [periplasm] + H+ [periplasm]

530. D-Galacturonate diffusion extracellular to periplasm (GALURtex)
   D-Galacturonate [extracellular space] <-> D-Galacturonate [periplasm]

531. D-Galactose diffusion extracellular to periplasm (GALtex)
   D-Galactose [extracellular space] <-> D-Galactose [periplasm]

532. D-galactose transport via ABC system, periplasmatic (GALabcpp), EC 3.6.3.17
   ATP [cytosol] + D-Galactose [periplasm] + H2O [cytosol] -> ADP [cytosol] + D-Galactose [cytosol] + H+ [cytosol] + phosphate [cytosol]

533. Galactose Transport (Uniport), periplasmatic (GALt1rpp)
   D-Galactose [periplasm] <-> D-Galactose [cytosol]

534. D-Galactose Transport via Proton Symport, periplasmatic (GALt2_2ipp)
   D-Galactose [periplasm] + 2 H+ [periplasm] -> D-Galactose [cytosol] + 2 H+ [cytosol]

535. D-Glucosamine diffusion extracellular to periplasm (GAMtex)
   D-Glucosamine [extracellular space] <-> D-Glucosamine [periplasm]

536. D-glucosamine transport via PEP:Pyr PTS, periplasmatic (GAMptspp)
   D-Glucosamine [periplasm] + Phosphoenolpyruvate [cytosol] -> D-Glucosamine 6-phosphate [cytosol] + Pyruvate [cytosol]

537. gamma-butyrobetaine transport, periplasmatic (GBBTNtpp)
   gamma-butyrobetaine [cytosol] -> gamma-butyrobetaine [periplasm]

538. Glycocholate diffusion extracellular to periplasm (GCHOLAtex)
   glycocholate [extracellular space] <-> glycocholate [periplasm]

539. glucuronide-conjugate of 3-methoxy-acetaminophen diffusion extracellular to periplasm (GLC3MEACPtex)
   glucuronide-conjugate of 3-methoxy-acetaminophen [extracellular space] <-> glucuronide-conjugate of 3-methoxy-acetaminophen [periplasm]

540. Glucuronate transport in via proton symport glucuronide-conjugate of 3-methoxy-acetaminophen, periplasmatic (GLC3MEACPt2pp)
   glucuronide-conjugate of 3-methoxy-acetaminophen [periplasm] + H+ [periplasm] -> glucuronide-conjugate of 3-methoxy-acetaminophen [cytosol] + H+ [cytosol]

541. D-gluconate diffusion extracellular to periplasm (GLCNtex)
   D-gluconate [extracellular space] <-> D-gluconate [periplasm]

542. D-gluconate transport via proton symport, reversible, periplasmatic (GLCNt2rpp)
   D-gluconate [periplasm] + H+ [periplasm] <-> D-gluconate [cytosol] + H+ [cytosol]

543. D-glucarate(2-) diffusion extracellular to periplasm (GLCRtex)
   D-glucarate(2-) [extracellular space] <-> D-glucarate(2-) [periplasm]

544. glucarate transport in via proton symport, periplasmatic (GLCRt2pp)
   D-glucarate(2-) [periplasm] + H+ [periplasm] <-> D-glucarate(2-) [cytosol] + H+ [cytosol]

545. D-glucuronate diffusion extracellular to periplasm (GLCURtex)
   D-glucuronate [extracellular space] <-> D-glucuronate [periplasm]

546. glucuronate transport in via proton symport, periplasmatic (GLCURt2rpp)
   D-glucuronate [periplasm] + H+ [periplasm] <-> D-glucuronate [cytosol] + H+ [cytosol]

547. D-glucose diffusion extracellular to periplasm (GLC_Dtex)
   D-glucose [extracellular space] <-> D-glucose [periplasm]

548. D-glucose transport via ABC system, periplasmatic (GLCabcpp), EC 3.6.3.17
   ATP [cytosol] + D-glucose [periplasm] + H2O [cytosol] -> ADP [cytosol] + D-glucose [cytosol] + H+ [cytosol] + phosphate [cytosol]

549. D-glucose transport via PEP:Pyr PTS, periplasmatic (GLCptspp)
   D-glucose [periplasm] + Phosphoenolpyruvate [cytosol] -> D-Glucose 6-phosphate [cytosol] + Pyruvate [cytosol]

550. D-glucose transport in via proton symport, periplasmatic (GLCt2pp)
   D-glucose [periplasm] + H+ [periplasm] -> D-glucose [cytosol] + H+ [cytosol]

551. L-glutamine diffusion extracellular to periplasm (GLN_Ltex)
   L-glutamine [extracellular space] <-> L-glutamine [periplasm]

552. L-glutamine transport via ABC system, periplasmatic (GLNabcpp), EC 3.6.3.21
   ATP [cytosol] + L-glutamine [periplasm] + H2O [cytosol] -> ADP [cytosol] + L-glutamine [cytosol] + H+ [cytosol] + phosphate [cytosol]

553. L-glutamine reversible transport via proton symport, periplasmatic (GLNt2rpp)
   L-glutamine [periplasm] + H+ [periplasm] <-> L-glutamine [cytosol] + H+ [cytosol]

554. Galantamine Glucuronide diffusion extracellular to periplasm (GLTMN_GLCtex)
   Galantamine Glucuronide [extracellular space] <-> Galantamine Glucuronide [periplasm]

555. Glucuronate transport in via proton symport Galantamine Glucuronide, periplasmatic (GLTMN_GLCt2pp)
   Galantamine Glucuronide [periplasm] + H+ [periplasm] -> Galantamine Glucuronide [cytosol] + H+ [cytosol]

556. beta-glucuronidase reaction product export Galantamine, periplasmatic (GLTMNtepp)
   Galantamine [cytosol] -> Galantamine [periplasm]

557. Galantamine diffusion extracellular to periplasm (GLTMNtex)
   Galantamine [extracellular space] <-> Galantamine [periplasm]

558. L-glutamate diffusion extracellular to periplasm (GLU_Ltex)
   L-glutamate [extracellular space] <-> L-glutamate [periplasm]

559. L-glutamate transport via ABC system, periplasmatic (GLUabcpp), EC 3.6.3.21
   ATP [cytosol] + L-glutamate [periplasm] + H2O [cytosol] -> ADP [cytosol] + L-glutamate [cytosol] + H+ [cytosol] + phosphate [cytosol]

560. L-glutamate transport in via proton symport, periplasmatic (GLUt2pp)
   L-glutamate [periplasm] + H+ [periplasm] -> L-glutamate [cytosol] + H+ [cytosol]

561. Major Facilitator (Mfs) Tcdb:2.A.18.6.3, periplasmatic (r1144pp)
   L-glutamate [periplasm] + Sodium [periplasm] -> L-glutamate [cytosol] + Sodium [cytosol]

562. Glycyl-L-asparagine diffusion extracellular to periplasm (GLYASNtex)
   Glycyl-L-asparagine [extracellular space] <-> Glycyl-L-asparagine [periplasm]

563. Glycyl-L-asparagine transport via ABC system, periplasmatic (GLYASNabcpp)
   ATP [cytosol] + Glycyl-L-asparagine [periplasm] + H2O [cytosol] -> ADP [cytosol] + Glycyl-L-asparagine [cytosol] + H+ [cytosol] + phosphate [cytosol]

564. Glycyl-L-aspartate diffusion extracellular to periplasm (GLYASPtex)
   Glycyl-L-aspartate [extracellular space] <-> Glycyl-L-aspartate [periplasm]

565. Glycyl-L-aspartate transport via ABC system, periplasmatic (GLYASPabcpp)
   ATP [cytosol] + Glycyl-L-aspartate [periplasm] + H2O [cytosol] -> ADP [cytosol] + Glycyl-L-aspartate [cytosol] + H+ [cytosol] + phosphate [cytosol]

566. glycine betaine diffusion extracellular to periplasm (GLYBtex)
   glycine betaine [extracellular space] <-> glycine betaine [periplasm]

567. Glycine betaine transport via ABC system, periplasmatic (GLYBabcpp)
   ATP [cytosol] + glycine betaine [periplasm] + H2O [cytosol] -> ADP [cytosol] + glycine betaine [cytosol] + H+ [cytosol] + phosphate [cytosol]